type I lipoteichoic acid biosynthesis (S. aureus) in an organism or community that the file does not name
Subsystem of IAI1 (AuReMe/MeneVal), a genome-scale metabolic model of an organism or community that the file does not name. It holds 5 reactions and 12 genes.

- ATP + a 1,2-diacyl-sn-glycerol -> H+ + a 1,2-diacyl-sn-glycerol 3-phosphate + ADP in the cytosol. diacylglycerol kinase, encoded by (ECIAI1_2163) or (ECIAI1_4272).
- H+ + CTP + a 1,2-diacyl-sn-glycerol 3-phosphate -> a CDP-diacylglycerol + diphosphate in the cytosol. CDP-diglyceride synthase, encoded by (ECIAI1_1404) or (ECIAI1_0174).
- a CDP-diacylglycerol + sn-glycerol 3-phosphate -> CMP + 1-(3-sn-phosphatidyl)-sn-glycerol 3-phosphate + H+ in the cytosol. phosphatidylglycerophosphate synthetase, encoded by (ECIAI1_1819) or (ECIAI1_1403) or (ECIAI1_1996).
- 1-(3-sn-phosphatidyl)-sn-glycerol 3-phosphate + H2O -> an L-1-phosphatidyl-sn-glycerol + phosphate in the cytosol. phosphatidylglycerophosphatase B, encoded by (ECIAI1_1301) or (ECIAI1_0418) or (ECIAI1_2256).
- α-D-glucopyranose 1-phosphate + H+ + UTP <-> UDP-α-D-glucose + diphosphate in the cytosol. glucose-1-phosphate uridylyltransferase, encoded by (ECIAI1_1256) or (ECIAI1_2116).

Genes: ECIAI1_1404, ECIAI1_0174, ECIAI1_2163, ECIAI1_4272, ECIAI1_1256, ECIAI1_2116, ECIAI1_1301, ECIAI1_0418, ECIAI1_2256, ECIAI1_1819, ECIAI1_1403, ECIAI1_1996